Nicotinate and nicotinamide metabolism in Lactobacillus sp. HMSC073B09
Subsystem of Lactobacillus sp. HMSC073B09 (Tjmoutinho/Lactobacillus), a genome-scale metabolic model of Lactobacillus sp. HMSC073B09. It holds 10 reactions and 9 genes.
The model file names no subsystems; reactions are grouped by the subsystem or pathway that their identifiers have in BiGG, VMH, KEGG or MetaCyc, so a group may be only a fragment of its pathway.

1. N-Ribosylnicotinamide:orthophosphate ribosyltransferase (rxn01646_c), EC 2.4.2.1
   Phosphate + N-Ribosylnicotinamide <=> H+ + Nicotinamide + Ribose 1-phosphate  (cytosol)
   Genes: 1739438_._3_._peg_._1000

2. Nicotinamide amidohydrolase (rxn00938_c), EC 3.5.1.19, 3.5.1.4
   H2O + Nicotinamide => NH3 + Niacin  (cytosol)
   Genes: 1739438_._3_._peg_._2381

3. Nicotinate D-ribonucleoside:orthophosphate ribosyltransferase (rxn01647_c), EC 2.4.2.1
   Phosphate + Nicotinate D-ribonucleoside <=> H+ + Niacin + Ribose 1-phosphate  (cytosol)
   Genes: 1739438_._3_._peg_._1000

4. Nicotinate D-ribonucleotide:diphosphate phosphoribosyltransferase (rxn01265_c), EC 2.4.2.11
   PPi + Nicotinate ribonucleotide <=> PRPP + Niacin  (cytosol)
   Genes: 1739438_._3_._peg_._2382 or 1739438_._3_._peg_._2794

5. Nicotinate-nucleotide:pyrophosphate phosphoribosyltransferase (carboxylating) (rxn02402_c), EC 2.4.2.19
   H+ + PRPP + Quinolinate => CO2 + PPi + Nicotinate ribonucleotide  (cytosol)
   Genes: 1739438_._3_._peg_._2751

6. ATP:nicotinamide-nucleotide adenylyltransferase (rxn02155_c), EC 2.7.7.1, 2.7.7.18
   ATP + Nicotinate ribonucleotide <=> PPi + Deamido-NAD  (cytosol)
   Genes: 1739438_._3_._peg_._2283 or 1739438_._3_._peg_._2283

7. deamido-NAD+:ammonia ligase (AMP-forming) (rxn00138_c), EC 6.3.1.5, 6.3.5.1
   ATP + NH3 + Deamido-NAD => NAD + PPi + AMP + 2 H+  (cytosol)
   Genes: 1739438_._3_._peg_._2796

8. ATP:N-ribosylnicotinamide 5'-phosphotransferase (rxn01671_c), EC 2.7.1.22
   ATP + N-Ribosylnicotinamide <=> ADP + H+ + Nicotinamide ribonucleotide  (cytosol)
   Genes: 1739438_._3_._peg_._2158

9. ATP:nicotinamide-nucleotide adenylyltransferase (rxn00105_c), EC 2.7.7.1, 2.7.7.18
   ATP + Nicotinamide ribonucleotide <=> NAD + PPi  (cytosol)
   Genes: 1739438_._3_._peg_._2283

10. ATP:NAD+ 2'-phosphotransferase (rxn00077_c), EC 2.7.1.23
   ATP + NAD <=> NADP + ADP + H+  (cytosol)
   Genes: 1739438_._3_._peg_._533

Genes: 1739438_._3_._peg_._2751, 1739438_._3_._peg_._2381, 1739438_._3_._peg_._2283, 1739438_._3_._peg_._1000, 1739438_._3_._peg_._2382, 1739438_._3_._peg_._2794, 1739438_._3_._peg_._2158, 1739438_._3_._peg_._533, 1739438_._3_._peg_._2796